Branched-chain amino acid synthesis in an organism or community that the file does not name
Subsystem of Model Exported from COBRA Toolbox (CarolinSchulte/Rlv3481-lifestyles), a genome-scale metabolic model of an organism or community that the file does not name. It holds 12 reactions and 10 genes.

- Pyruvate + TPP + H+ => CO2 + 2-Hydroxyethyl-ThPP in the cytosol_0. acetolactone synthease - thiamine diphosphate acetaldehyde transferase (EC 2.2.1.6), encoded by RL_RS16715 and RL_RS16710. IlvI required for growth in minimal media; insertions in ilvH detrimental for bacteroids
- Pyruvate + 2-Hydroxyethyl-ThPP => TPP + ALCTT in the cytosol_0. acetolactate synthase (EC 2.2.1.6), encoded by RL_RS16715 and RL_RS16710. IlvI required for growth in minimal media; insertions in ilvH detrimental for bacteroids
- ALCTT => 2-Oxo-3-hydroxyisovalerate in the cytosol_0. acetolactate methylmutase (EC 5.4.99.3), encoded by RL_RS16515. Gene required for growth in minimal media
- NADPH + H+ + 2-Oxo-3-hydroxyisovalerate => NADP + 2,3-Dihydroxy-isovalerate in the cytosol_0. (R)-2-3-dihydroxy-3-methylbutanoate oxidoreductase (EC 1.1.1.86), encoded by RL_RS16515. Gene required for growth in minimal media
- 2,3-Dihydroxy-isovalerate => H2O + 3-Methyl-2-oxobutanoate in the cytosol_0. 2,3-Dihydroxy-3-methylbutanoate hydro-lyase (EC 4.2.1.9), encoded by RL_RS09390. Gene required for growth in minimal media
- H2O + Acetyl-CoA + 3-Methyl-2-oxobutanoate => CoA + H+ + 2-Isopropylmalate in the cytosol_0. 2-isopropylmalate synthase (EC 2.3.3.13), encoded by RL_RS18090. Gene required for growth in minimal media
- 2-Isopropylmalate => H2O + 2-Isopropylmaleate in the cytosol_0. 2-isopropylmalate isomerase (EC 4.2.1.33), encoded by RL_RS23465 or RL_RS24210. Both genes non-essential in minimal media
- H2O + 2-Isopropylmaleate => 3-Isopropylmalate in the cytosol_0. 3-Isopropylmalate hydro-lyase (EC 4.2.1.33), encoded by RL_RS23465 or RL_RS24210. Both genes non-essential in minimal media
- NAD + 3-Isopropylmalate => NADH + H+ + 2-isopropyl-3-oxosuccinate in the cytosol_0. 3-isopropylmalate dehydrogenase (EC 1.1.1.85), encoded by RL_RS24220. Gene required for growth in minimal media
- H+ + 2-isopropyl-3-oxosuccinate => CO2 + 4MOP in the cytosol_0. 2-Oxo-4-methyl-3-carboxypentanoate decarboxylation (EC 1.1.1.85), spontaneous (no gene).
- L-Glutamate + 4MOP => 2-Oxoglutarate + L-Leucine in the cytosol_0. leucine aminotransferase (EC 2.6.1.6), encoded by RL_RS06915 or RL_RS16495. Both genes non-essential in minimal media
- L-Glutamate + 3-Methyl-2-oxobutanoate => 2-Oxoglutarate + L-Valine in the cytosol_0. valine aminotransferase (EC 2.6.1.6), encoded by RL_RS06915 or RL_RS16495. Both genes non-essential in minimal media